One subsystem of KBase model GCF_000785495.1, a genome-scale metabolic model of Pimelobacter simplex: 11 reactions and 10 genes.
The model file names no subsystems; reactions are grouped by the subsystem or pathway that their identifiers have in BiGG, VMH, KEGG or MetaCyc, so a group may be only a fragment of its pathway.

1. N-Acetyl-D-glucosamine-6-phosphate amidohydrolase, EC 3.5.1.25
   H2O + N-Acetyl-D-glucosamine 6-phosphate <=> Acetate + D-Glucosamine phosphate  (cytosol)
   Genes: nagA

2. D-glucosamine-6-phosphate aminohydrolase (ketol isomerizing), EC 3.5.99.6
   H2O + D-Glucosamine phosphate => NH3 + D-fructose-6-phosphate  (cytosol)
   Genes: KR76_RS21045

3. D-Glucosamine 1-phosphate 1,6-phosphomutase, EC 5.4.2.10
   D-Glucosamine1-phosphate <=> D-Glucosamine phosphate  (cytosol)
   Genes: glmM

4. UDP-N-acetylmuramate:NADP+ oxidoreductase, EC 1.1.1.158, 1.3.1.98
   NADP + UDP-MurNAc <=> NADPH + H+ + UDP-N-acetylglucosamine enolpyruvate  (cytosol)
   Genes: KR76_RS04445

5. Phosphoenolpyruvate:UDP-N-acetyl-D-glucosamine 1-carboxyvinyl-transferase, EC 2.5.1.7
   UDP-N-acetylglucosamine + Phosphoenolpyruvate <=> Phosphate + UDP-N-acetylglucosamine enolpyruvate  (cytosol)
   Genes: relB

6. chitobiose N-acetylglucosaminohydrolase, EC 3.2.1.52
   H2O + Chitobiose => 2 N-Acetyl-D-glucosamine  (cytosol)
   Genes: KR76_RS21060

7. Acetyl-CoA:D-glucosamine-1-phosphate N-acetyltransferase, EC 2.3.1.157
   Acetyl-CoA + D-Glucosamine1-phosphate => CoA + H+ + N-Acetyl-D-glucosamine1-phosphate  (cytosol)
   Genes: glmU

8. UTP:N-acetyl-alpha-D-glucosamine-1-phosphate uridylyltransferase, EC 2.7.7.23
   UTP + N-Acetyl-D-glucosamine1-phosphate <=> PPi + UDP-N-acetylglucosamine  (cytosol)
   Genes: glmU

9. UDP-N-acetyl-D-glucosamine 2-epimerase, EC 3.2.1.183, 5.1.3.14
   H2O + UDP-N-acetylglucosamine => UDP + N-Acetyl-D-mannosamine  (cytosol)
   Genes: wecB

10. UDP-N-acetyl-D-glucosamine 4-epimerase, EC 5.1.3.2, 5.1.3.7
   UDP-N-acetylglucosamine <=> UDP-N-acetyl-D-galactosamine  (cytosol)
   Genes: galE and KR76_RS03600 and galE

11. UDP-N-acetyl-D-glucosamine 2-epimerase, EC 5.1.3.14
   UDP-N-acetylglucosamine <=> UDP-N-acetyl-D-mannosamine  (cytosol)
   Genes: wecB

Subsystem: Amino sugar and nucleotide sugar metabolism